Cardiolipin Biosynthesis CL(8:0/14:0/15:0/22:0) (SMP0230168)

Organism: Homo sapiens
Category: Metabolite Pathway / Metabolic

Description
Cardiolipin (CL) is an important component of the inner mitochondrial membrane where it constitutes about 20% of the total lipid composition. It is essential for the optimal function of numerous enzymes that are involved in mitochondrial energy metabolism (Wikipedia). Cardiolipin biosynthesis occurs mainly in the mitochondria, but there also exists an alternative synthesis route for CDP-diacylglycerol that takes place in the endoplasmic reticulum. This second route may supplement this pathway. All membrane-localized enzymes are coloured dark green in the image. First, dihydroxyacetone phosphate (or glycerone phosphate) from glycolysis is used by the cytosolic enzyme glycerol-3-phosphate dehydrogenase [NAD(+)] to synthesize sn-glycerol 3-phosphate. Second, the mitochondrial outer membrane enzyme glycerol-3-phosphate acyltransferase esterifies an acyl-group to the sn-1 position of sn-glycerol 3-phosphate to form 1-acyl-sn-glycerol 3-phosphate (lysophosphatidic acid or LPA). Third, the enzyme 1-acyl-sn-glycerol-3-phosphate acyltransferase converts LPA into phosphatidic acid (PA or 1,2-diacyl-sn-glycerol 3-phosphate) by esterifying an acyl-group to the sn-2 position of the glycerol backbone. PA is then transferred to the inner mitochondrial membrane to continue cardiolipin synthesis. Fourth, magnesium-dependent phosphatidate cytidylyltransferase catalyzes the conversion of PA into CDP-diacylglycerol. Fifth, CDP-diacylglycerol--glycerol-3-phosphate 3-phosphatidyltransferase synthesizes phosphatidylglycerophosphate (PGP). Sixth, phosphatidylglycerophosphatase and protein-tyrosine phosphatase dephosphorylates PGP to form phosphatidylglycerol (PG). Last, cardiolipin synthase catalyzes the synthesis of cardiolipin by transferring a phosphatidyl group from a second CDP-diacylglycerol to PG. It requires a divalent metal cation cofactor.

Reactions among these elements
1. Dihydroxyacetone phosphate + NADH => Glycerol 3-phosphate + NAD; catalyst: Glycerol-3-phosphate dehydrogenase [NAD(+)], cytoplasmic (GPD1)
2. Octanoyl-CoA + Glycerol 3-phosphate => Coenzyme A + LysoPA(8:0/0:0); catalyst: Glycerol-3-phosphate acyltransferase (GPAM)
3. LysoPA(8:0/0:0) + Tetradecanoyl-CoA  => Coenzyme A + PA(8:0/14:0); catalyst: 1-Acyl-sn-glycerol-3-phosphate acyltransferase epsilon

Proteins
Glycerol-3-phosphate dehydrogenase [NAD(+)], cytoplasmic (GPD1, P21695); 1-Acyl-sn-glycerol-3-phosphate acyltransferase epsilon (AGPAT5, Q9NUQ2); Phosphatidate cytidylyltransferase 2 (CDS2, O95674); CDP-diacylglycerol--glycerol-3-phosphate 3-phosphatidyltransferase, mitochondrial (PGS1, Q32NB8); Phosphatidylglycerophosphatase and protein-tyrosine phosphatase 1 (PTPMT1, Q8WUK0); Cardiolipin synthase (CRLS1, Q9UJA2); Glycerol-3-phosphate acyltransferase

Genes in the diagram
GPAM

Metabolites
CDP-DG(15:0/22:0); Coenzyme A; Cytidine monophosphate; Cytidine triphosphate; Dihydroxyacetone phosphate; Glycerol 3-phosphate; Hydrogen Ion; LysoPA(8:0/0:0); NAD; NADH; Octanoyl-CoA; PA(8:0/14:0); PG(16:0/16:0); Phosphate; Pyrophosphate; Tetradecanoyl-CoA ; Water

References
PMID 16678169, PMID 21173190, PMID 22409430, PMID 16460752, PMID 24549054, PMID 7772607, PMID 14702039, PMID 17974005